Organism: Mus musculus
Category: Metabolic

Description:
A triglyceride (TG, triacylglycerol, TAG, or triacylglyceride) is an ester derived from glycerol and three fatty acids. Triglycerides are the main constituents of body fat in humans and other animals, as well as vegetable fat. They are also present in the blood to enable the bidirectional transference of adipose fat and blood glucose from the liver, and are a major component of human skin oils (Wikipedia). De novo biosynthesis of triglycerides is also known as the phosphatidic acid pathway, and it is mainly associated with the liver and adipose tissue. All membrane-localized enzymes are coloured dark green in the image. First, dihydroxyacetone phosphate (or glycerone phosphate) from glycolysis is used by the cytosolic enzyme glycerol-3-phosphate dehydrogenase [NAD(+)] to synthesize sn-glycerol 3-phosphate. Second, the mitochondrial outer membrane enzyme glycerol-3-phosphate acyltransferase esterifies an acyl-group to the sn-1 position of sn-glycerol 3-phosphate to form 1-acyl-sn-glycerol 3-phosphate (lysophosphatidic acid or LPA). The next three steps are localized to the endoplasmic reticulum membrane. The enzyme 1-acyl-sn-glycerol-3-phosphate acyltransferase converts LPA into phosphatidic acid (1,2-diacyl-sn-glycerol 3-phosphate) by esterifying an acyl-group to the sn-2 position of the glycerol backbone. Next, magnesium-dependent phosphatidate phosphatase catalyzes the conversion of phosphatidic acid into diacylglycerol. Last, the enzyme diacylglycerol O-acyltransferase synthesizes triacylglycerol from diacylglycerol and a fatty acyl-CoA.

Proteins:
Diacylglycerol O-acyltransferase 1 (Dgat1, Q9Z2A7); Glycerol-3-phosphate acyltransferase 1, mitochondrial (Gpam, Q61586); Phosphatidate phosphatase LPIN1 (Lpin1, Q91ZP3); 1-acyl-sn-glycerol-3-phosphate acyltransferase beta (Agpat2, Q8K3K7); Glycerol-3-phosphate dehydrogenase [NAD(+)], cytoplasmic (Gpd1, P13707)

Metabolites:
Coenzyme A; DG(18:0/18:1(11Z)/0:0); Dihydroxyacetone phosphate; Glycerol 3-phosphate; Hydrogen Ion; LPA(18:0/0:0); Linoleoyl-CoA; NAD; NADH; PA(18:0/18:1(11Z)); Phosphate; Stearoyl-CoA; TG(18:0/18:1(11Z)/18:2(9Z,12Z)); Water; cis-Vaccenoyl-CoA

Reactions and transport:
1. NADH + Dihydroxyacetone phosphate + Hydrogen Ion => NAD + Glycerol 3-phosphate; enzyme: Glycerol-3-phosphate dehydrogenase [NAD(+)], cytoplasmic (Gpd1)
2. Stearoyl-CoA + Glycerol 3-phosphate => Coenzyme A + LPA(18:0/0:0); enzyme: Glycerol-3-phosphate acyltransferase 1, mitochondrial (Gpam)
3. Transport: LPA(18:0/0:0) [Mitochondrial Outer Membrane] => LPA(18:0/0:0) [Endoplasmic Reticulum Membrane]
4. LPA(18:0/0:0) + cis-Vaccenoyl-CoA => Coenzyme A + PA(18:0/18:1(11Z)); enzyme: 1-acyl-sn-glycerol-3-phosphate acyltransferase beta (Agpat2)
5. Water + PA(18:0/18:1(11Z)) => DG(18:0/18:1(11Z)/0:0) + Phosphate; enzyme: Phosphatidate phosphatase LPIN1 (Lpin1)
6. Linoleoyl-CoA + DG(18:0/18:1(11Z)/0:0) => Coenzyme A + TG(18:0/18:1(11Z)/18:2(9Z,12Z)); enzyme: Diacylglycerol O-acyltransferase 1 (Dgat1)

Linked pathways:
Glycolysis via Dihydroxyacetone phosphate

Pathway: De Novo Triacylglycerol Biosynthesis TG(18:0/18:1(11Z)/18:2(9Z,12Z)) (SMP0065823, PW066833)